Pathway: Glycerolipid metabolism - Stutzerimonas stutzeri ATCC 17588 = LMG 11199
KEGG pathway psz00561
Organism: Stutzerimonas stutzeri ATCC 17588 = LMG 11199 (Prokaryotes > Bacteria > other Gammaproteobacteria > Stutzerimonas)
Projected from a reference pathway through KEGG orthologs, so not all of it need apply to this organism.
Class: Metabolism > Lipid metabolism

[Acylglycerol degradation (module M00098, partly present)]
1) Triacylglycerol => 1,2-Diacyl-sn-glycerol. Triacylglycerol + H2O <=> 1,2-Diacyl-sn-glycerol + Fatty acid (R02250, EC 3.1.1.3). Catalysed by triacylglycerol lipase: lipC (PSTAB_1915).
2) 1,2-Diacyl-sn-glycerol => 1-Acylglycerol. 1,2-Diacyl-sn-glycerol + H2O <=> 1-Acylglycerol + Fatty acid (R02687, EC 3.1.1.3). Catalysed by triacylglycerol lipase: lipC.
3) 1-Acylglycerol => Glycerol. Reaction R01351. No gene is listed for this step.

[Further reactions]
- sn-Glycerol 3-phosphate => 1-Acyl-sn-glycerol 3-phosphate. sn-Glycerol 3-phosphate + Acyl-CoA <=> 1-Acyl-sn-glycerol 3-phosphate + CoA (R00851, EC 2.3.1.15). Catalysed by glycerol-3-phosphate O-acyltransferase: plsB (PSTAB_2687).
- 1-Acyl-sn-glycerol 3-phosphate => Phosphatidate. Phosphatidate + CoA <=> 1-Acyl-sn-glycerol 3-phosphate + Acyl-CoA (R02241, EC 2.3.1.51). Catalysed by 1-acyl-sn-glycerol-3-phosphate acyltransferase: PSTAB_0013.
- Glycerol => sn-Glycerol 3-phosphate. ATP + Glycerol <=> ADP + sn-Glycerol 3-phosphate (R00847, EC 2.7.1.30). Catalysed by glycerol kinase: glpK (PSTAB_1511).
- Acyl phosphate + sn-Glycerol 3-phosphate => 1-Acyl-sn-glycerol 3-phosphate. Acyl phosphate + sn-Glycerol 3-phosphate <=> 1-Acyl-sn-glycerol 3-phosphate + Orthophosphate (R12241, EC 2.3.1.275). Catalysed by acyl phosphate:glycerol-3-phosphate acyltransferase: plsY (PSTAB_0611).
- 1,2-Diacyl-sn-glycerol => Phosphatidate. ATP + 1,2-Diacyl-sn-glycerol <=> ADP + Phosphatidate (R02240, EC 2.7.1.107). Catalysed by diacylglycerol kinase (ATP): PSTAB_0811, PSTAB_0316.
- D-Glycerate => 2-Phospho-D-glycerate. D-Glycerate + ATP <=> 2-Phospho-D-glycerate + ADP (R08572, EC 2.7.1.165). Catalysed by glycerate 2-kinase: PSTAB_3163.
- Glycerol <=> D-Glyceraldehyde. Glycerol + NADP+ <=> D-Glyceraldehyde + NADPH + H+ (R01041, EC 1.1.1.2). Catalysed by alcohol dehydrogenase (NADP+): PSTAB_3063.
- Acyl-[acyl-carrier protein] => Acyl phosphate. Acyl-[acyl-carrier protein] + Orthophosphate <=> Acyl phosphate + Acyl-carrier protein (R12240, EC 2.3.1.274). Catalysed by phosphate acyltransferase: plsX (PSTAB_2605).

[Other genes on the map]
- PSTAB_3643: aldehyde dehydrogenase family protein [K00138; EC 1.2.1.-]
